One subsystem of 190146.13 (emmamglass/ProbioticsAndWomensHealth), a genome-scale metabolic model of Actinotignum urinale: 22 reactions and 22 genes.
The model file names no subsystems; reactions are grouped by the subsystem or pathway that their identifiers have in BiGG, VMH, KEGG or MetaCyc, so a group may be only a fragment of its pathway.
Identifiers like asg:FB03_04035 are KEGG genes, often of other species, which seem to stand in for this genome's matching genes.

reaction | equation | compartment | EC | gene rule | PMID
L-erythro-4-Hydroxyglutamate:2-oxoglutarate aminotransferase | (2S,4R)-2-amino-4-hydroxypentanedioate + 2-Oxoglutarate <=> (2R)-2-hydroxy-4-oxopentanedioate + L-Glutamate | cytosol | 2.6.1.1, 2.6.1.23 | asg:FB03_04035 | -
2-N-acetyl-L-ornithine:L-glutamate N-acetyltransferase | N-Acetylornithine + L-Glutamate <=> N-Acetyl-L-glutamate + Ornithine | cytosol | 2.3.1.35 | chn:A605_06850 or csx:CSING_07410 | -
L-Ornithine Ammonia-Lyase (Cyclizing; L-Proline-Forming) | Ornithine => L-Proline + NH3 | cytosol | 4.3.1.12 | car:cauri_1343 | -
Proline Racemase | L-Proline => D-Proline | cytosol | 5.1.1.4 | hdi:HDIA_0807 | -
1-pyrroline-5-carboxylate reductase | NADP + L-Proline <=> 1-Pyrroline-5-carboxylate + NADPH + 2 H+ | cytosol | 1.5.1.2 | asg:FB03_00455 | -
1-pyrroline-5-carboxylate reductase | NAD + L-Proline <=> NADH + 2 H+ + 1-Pyrroline-5-carboxylate | cytosol | 1.5.1.2 | asg:FB03_00455 | -
Carbamoyl-phosphate:L-ornithine carbamoyltransferase | Ornithine + Carbamoylphosphate => Citrulline + Phosphate + H+ | cytosol | 2.1.3.3 | chn:A605_06865 | -
ACETYLGLUTKIN-RXN | ATP + N-Acetyl-L-glutamate <=> ADP + n-acetylglutamyl-phosphate | cytosol | 2.7.2.8 | cmin:NCTC10288_01162 | -
N-Acetyl-G-Glutamyl-Phosphate Reductase, Irreversible, Mitochondrial | n-acetylglutamyl-phosphate + NADPH + H+ <=> 2-Acetamido-5-oxopentanoate + NADP + Phosphate | cytosol | 1.2.1.38 | cdx:CDES_06765 | -
2-N-acetyl-L-ornithine:2-oxoglutarate 5-aminotransferase | 2-Oxoglutarate + N-Acetylornithine <=> L-Glutamate + 2-Acetamido-5-oxopentanoate | cytosol | 2.6.1.11 | cgt:cgR_1460 | -
Amino-Acid N-Acetyltransferase | Acetyl-CoA + L-Glutamate => CoA + H+ + N-Acetyl-L-glutamate | cytosol | 2.3.1.1 | chn:A605_06850 or csx:CSING_07410 or rch:RUM_16170 | -
ATP-L-glutamate 5-phosphotransferase | ATP + L-Glutamate <=> L-Glutamyl 5-phosphate + ADP | cytosol | 2.7.2.11 | actt:DDD63_05065 | -
Glutamate-5-Semialdehyde Dehydrogenase, Glyoxysome | NADPH + H+ + L-Glutamyl 5-phosphate => L-Glutamate5-semialdehyde + NADP + Phosphate | cytosol | 1.2.1.41 | asg:FB03_02765 | -
4-(Glutamylamino)butanoate amidohydrolase | gamma-Glutamyl-GABA + H2O <=> GABA + L-Glutamate | cytosol | 3.5.1.94 | psts:E05_49390 | -
4-Guanidinobutanamide amidohydrolase | 4-Guanidinobutanamide + H2O => 4-Guanidinobutanoate + NH3 | cytosol | 3.5.1.4 | lagg:B0E33_10030 or vei:Veis_0353 or asg:FB03_07940 | -
Urea-1-carboxylate amidohydrolase | Allophanate + H2O + 3 H+ => 2 CO2 + 2 NH3 | cytosol | 3.5.1.54 | acb:A1S_1269 | -
Acetyl-Coa:Putrescine N-Acetyltransferase | Putrescine + Acetyl-CoA => N-Acetylputrescine + CoA + H+ | cytosol | 2.3.1.57 | hsn:DV733_16235 | -
ARGININE-DEIMINASE-RXN | L-Arginine + H2O => NH3 + Citrulline | cytosol | 3.5.3.6 | amic:Ami3637_09000 | -
rxn05124 | gamma-L-Glutamylputrescine + H2O + O2 => gamma-glutamyl-gamma-butyraldehyde + H2O2 + NH3 | cytosol | 1.4.3.-, 1.4.3.M3 | bac:BamMC406_5161 | -
Creatinine iminohydrolase | Creatinine + H2O + H+ <=> N-Methylhydantoin + NH3 | cytosol | 3.5.4.1, 3.5.4.21 | nma:NMA1129 | -
HPROa | trans-4-Hydroxy-L-proline + NAD <=> 3-Hydroxy-L-1-pyrroline-5-carboxylate + NADH + 2 H+ | cytosol | 1.5.1.2 | asg:FB03_00455 | -
L-hydroxyproline dehydrogenase (NADP) | NADP + trans-4-Hydroxy-L-proline <=> NADPH + 2 H+ + 3-Hydroxy-L-1-pyrroline-5-carboxylate | cytosol | 1.5.1.2 | asg:FB03_00455 | -

Genes: asg:FB03_04035, lagg:B0E33_10030, vei:Veis_0353, asg:FB03_07940, car:cauri_1343, chn:A605_06850, csx:CSING_07410, rch:RUM_16170, chn:A605_06865, hdi:HDIA_0807, acb:A1S_1269, hsn:DV733_16235, amic:Ami3637_09000, actt:DDD63_05065, bac:BamMC406_5161, nma:NMA1129, cdx:CDES_06765, asg:FB03_02765, asg:FB03_00455, cmin:NCTC10288_01162, psts:E05_49390, cgt:cgR_1460

Subsystem: Arginine and proline metabolism